One subsystem of HB (cumbof/muODE), a genome-scale metabolic model of an organism or community that the file does not name: 5 reactions and 3 genes.

reaction | equation | compartment | EC | gene rule | PMID
N6-(1,2-dicarboxyethyl)AMP AMP-lyase (fumarate-forming) | Adenylosuccinate ⇌ AMP + Fumarate | cytosol | 4.3.2.2 | DS996842_1_172 | -
1-(5'-Phosphoribosyl)-5-amino-4-(N-succinocarboxamide)-imidazole AMP-lyase | SAICAR ⇌ H+ + Fumarate + AICAR | cytosol | 4.3.2.2 | DS996842_1_172 | -
10-Formyltetrahydrofolate:5'-phosphoribosyl-5-amino-4-imidazolecarboxamide formyltransferase | 10-Formyltetrahydrofolate + AICAR ⇌ Tetrahydrofolate + FAICAR | cytosol | 2.1.2.3 | DS996845_1_2 | -
IMP 1,2-hydrolase (decyclizing) | H2O + IMP ⇌ FAICAR | cytosol | 3.5.4.10 | DS996845_1_2 | -
1-(5-Phosphoribosyl)-5-amino-4-carboxyimidazole:L-aspartate ligase (ADP-forming) | ATP + L-Aspartate + 5'-Phosphoribosyl-4-carboxy-5-aminoimidazole → Phosphate + H+ + ADP + SAICAR | cytosol | 6.3.2.6 | DS996845_1_30 | -

Genes: DS996842_1_172, DS996845_1_2, DS996845_1_30

Subsystem: IMPSYN-HIGH-HCO3